# Cardiolipin Biosynthesis CL(i-15:0/i-16:0/18:2(9Z,11Z)/i-24:0) (SMP0448489)

Organism: Homo sapiens
Category: Metabolite Pathway / Metabolic

## Summary
Cardiolipin (CL) is an important component of the inner mitochondrial membrane where it constitutes about 20% of the total lipid composition. It is essential for the optimal function of numerous enzymes that are involved in mitochondrial energy metabolism (Wikipedia). Cardiolipin biosynthesis occurs mainly in the mitochondria, but there also exists an alternative synthesis route for CDP-diacylglycerol that takes place in the endoplasmic reticulum. This second route may supplement this pathway. All membrane-localized enzymes are coloured dark green in the image. First, dihydroxyacetone phosphate (or glycerone phosphate) from glycolysis is used by the cytosolic enzyme glycerol-3-phosphate dehydrogenase [NAD(+)] to synthesize sn-glycerol 3-phosphate. Second, the mitochondrial outer membrane enzyme glycerol-3-phosphate acyltransferase esterifies an acyl-group to the sn-1 position of sn-glycerol 3-phosphate to form 1-acyl-sn-glycerol 3-phosphate (lysophosphatidic acid or LPA). Third, the enzyme 1-acyl-sn-glycerol-3-phosphate acyltransferase converts LPA into phosphatidic acid (PA or 1,2-diacyl-sn-glycerol 3-phosphate) by esterifying an acyl-group to the sn-2 position of the glycerol backbone. PA is then transferred to the inner mitochondrial membrane to continue cardiolipin synthesis. Fourth, magnesium-dependent phosphatidate cytidylyltransferase catalyzes the conversion of PA into CDP-diacylglycerol. Fifth, CDP-diacylglycerol--glycerol-3-phosphate 3-phosphatidyltransferase synthesizes phosphatidylglycerophosphate (PGP). Sixth, phosphatidylglycerophosphatase and protein-tyrosine phosphatase dephosphorylates PGP to form phosphatidylglycerol (PG). Last, cardiolipin synthase catalyzes the synthesis of cardiolipin by transferring a phosphatidyl group from a second CDP-diacylglycerol to PG. It requires a divalent metal cation cofactor.

## References
PMID 16678169, PMID 21173190, PMID 22409430, PMID 18238778, PMID 24549054, PMID 7772607, PMID 14702039, PMID 17974005